One subsystem of Path2Models BMID000000140415, a genome-scale metabolic model of Bifidobacterium animalis subsp. lactis (strain V9): 32 reactions and 22 genes.
The model assigns no subsystems; reactions are grouped by the KEGG pathway of their KEGG reaction, so a group may be only a fragment of its pathway. Arrows are two-way because the pipeline did not curate directions.

1. D-fructose-1,6-bisphosphate D-glyceraldehyde-3-phosphate-lyase (glycerone-phosphate-forming), EC 4.1.2.13
   D-fructofuranose 1,6-bisphosphate(4-) <-> D-glyceraldehyde 3-phosphate + glycerone phosphate  (intracellular)
   Genes: BalV_0124

2. D-glyceraldehyde-3-phosphate:NAD+ oxidoreductase (phosphorylating), EC 1.2.1.12, 1.2.1.13, 1.2.1.59
   H(+) + NADH(2-) + 3-phosphonato-D-glyceroyl phosphate(4-) <-> D-glyceraldehyde 3-phosphate + NAD(+) + phosphate  (intracellular)
   Genes: BalV_1126

3. D-glyceraldehyde-3-phosphate aldose-ketose-isomerase, EC 5.3.1.1
   glycerone phosphate <-> D-glyceraldehyde 3-phosphate  (intracellular)
   Genes: BalV_0816

4. D-glyceraldehyde-3-phosphate:NADP+ oxidoreductase (phosphorylating), EC 1.2.1.13, 1.2.1.59
   H(+) + 3-phosphonato-D-glyceroyl phosphate(4-) + NADPH <-> NADP(+) + D-glyceraldehyde 3-phosphate + phosphate  (intracellular)
   Genes: BalV_1126

5. Ethanol:NADP+ oxidoreductase, EC 1.1.1.1, 1.1.1.184, 1.1.1.191, 1.1.1.2, 1.1.1.21, 1.1.1.215, 1.1.1.263, 1.1.1.265, 1.1.1.283, 1.1.1.71, 1.1.1.72, 1.1.1.79, 1.1.1.91
   H(+) + NADPH + acetaldehyde <-> ethanol + NADP(+)  (intracellular)
   Genes: BalV_0363

6. ethanol:NAD+ oxidoreductase, EC 1.1.1.1, 1.1.1.6, 1.1.1.71, 1.1.1.78
   H(+) + NADH(2-) + acetaldehyde <-> ethanol + NAD(+)  (intracellular)
   Genes: BalV_0363

7. ethanol:cytochrome c oxidoreductase, EC 1.1.2.8
   2 H(+) + 2 ferrocytochrome c + acetaldehyde <-> 2 ferricytochrome c + ethanol  (intracellular)
   Genes: BalV_0363

8. ethanol:cytochrome c oxidoreductase, EC 1.1.2.7
   2 H(+) + 2 a reduced cytochrome cL + acetaldehyde <-> ethanol + 2 Cytochrome cL  (intracellular)
   Genes: BalV_0363

9. (S)-Lactate:NAD+ oxidoreductase, EC 1.1.1.27
   H(+) + NADH(2-) + pyruvate <-> (S)-lactate + NAD(+)  (intracellular)
   Genes: BalV_0310 or BalV_1178

10. enzyme N6-(dihydrolipoyl)lysine:NAD+ oxidoreductase, EC 1.8.1.4
   H(+) + NADH(2-) + Enzyme N6-(lipoyl)lysine <-> dihydrolipoylprotein + NAD(+)  (intracellular)
   Genes: BalV_0677

11. acetyl-CoA:enzyme N6-(dihydrolipoyl)lysine S-acetyltransferase, EC 2.3.1.12
   dihydrolipoylprotein + acetyl-CoA(4-) <-> CoA + [Dihydrolipoyllysine-residue acetyltransferase] S-acetyldihydrolipoyllysine  (intracellular)
   Genes: BalV_0677

12. R03270, EC 1.2.4.1
   H(+) + [Dihydrolipoyllysine-residue acetyltransferase] S-acetyldihydrolipoyllysine + Thiamine diphosphate <-> 2-Hydroxyethyl-ThPP + Enzyme N6-(lipoyl)lysine  (intracellular)
   Genes: BalV_0677

13. pyruvate:thiamin diphosphate acetaldehydetransferase (decarboxylating), EC 1.2.4.1, 2.2.1.6, 4.1.1.1
   H(+) + H(+) + pyruvate + Thiamine diphosphate <-> CO(2) + 2-Hydroxyethyl-ThPP  (intracellular)
   Genes: BalV_0268 or BalV_0269 or BalV_0677

14. pyruvate:ferredoxin 2-oxidoreductase (CoA-acetylating), EC 1.2.7.-, 1.2.7.1
   H(+) + CO(2) + reduced ferredoxin + acetyl-CoA(4-) <-> CoA + oxidized ferredoxin + pyruvate  (intracellular)
   Genes: BalV_0677 or BalV_1043

15. ATP:pyruvate 2-O-phosphotransferase, EC 2.7.1.40
   pyruvate + ATP <-> H(+) + ADP + phosphoenolpyruvate  (intracellular)
   Genes: BalV_0947

16. 2-phospho-D-glycerate hydro-lyase (phosphoenolpyruvate-forming), EC 4.2.1.11
   H2O + phosphoenolpyruvate <-> 2-phospho-D-glycerate  (intracellular)
   Genes: BalV_0979

17. 2-Phospho-D-glycerate 2,3-phosphomutase, EC 5.4.2.1, 5.4.2.4
   3-phospho-D-glycerate <-> 2-phospho-D-glycerate  (intracellular)
   Genes: BalV_0428 or BalV_0722 or BalV_0725 or BalV_0907 or BalV_1522

18. ATP:oxaloacetate carboxy-lyase (transphosphorylating;phosphoenolpyruvate-forming), EC 4.1.1.49
   CO(2) + ADP + phosphoenolpyruvate <-> ATP + oxaloacetate  (intracellular)
   Genes: BalV_0068

19. GTP:oxaloacetate carboxy-lyase (adding GTP;phosphoenolpyruvate-forming), EC 4.1.1.32
   H(+) + oxaloacetate + GTP <-> CO(2) + GDP(2-) + phosphoenolpyruvate  (intracellular)
   Genes: BalV_0068

20. ITP:oxaloacetate carboxy-lyase (adding ITP; phosphoenolpyruvate-forming), EC 4.1.1.32, 4.1.1.49
   H(+) + CO(2) + phosphoenolpyruvate + IDP <-> ITP(3-) + oxaloacetate  (intracellular)
   Genes: BalV_0068

21. alpha-D-Glucose 6-phosphate ketol-isomerase, EC 5.3.1.9
   beta-D-fructofuranose 6-phosphate(2-) <-> alpha-D-glucose 6-phosphate(2-)  (intracellular)
   Genes: BalV_0284

22. alpha-D-Glucose 1-phosphate 1,6-phosphomutase, EC 5.4.2.10, 5.4.2.2, 5.4.2.5, 5.4.2.6, 5.4.2.8
   alpha-D-glucose 6-phosphate(2-) <-> alpha-D-glucose 1-phosphate(2-)  (intracellular)
   Genes: BalV_0408

23. alpha-D-Glucose 6-phosphate ketol-isomerase, EC 5.1.3.15, 5.3.1.9
   alpha-D-glucose 6-phosphate(2-) <-> beta-D-glucose 6-phosphate(2-)  (intracellular)
   Genes: BalV_0284

24. D-glucose-6-phosphate aldose-ketose-isomerase, EC 5.3.1.9
   beta-D-fructofuranose 6-phosphate(2-) <-> beta-D-glucose 6-phosphate(2-)  (intracellular)
   Genes: BalV_0284

25. Polyphosphate:D-glucose 6-phosphotransferase, EC 2.7.1.63
   beta-D-glucose + an oligophosphate <-> an oligophosphate + beta-D-glucose 6-phosphate(2-)  (intracellular)
   Genes: BalV_0667

26. Polyphosphate:D-glucose 6-phosphotransferase, EC 2.7.1.63
   an oligophosphate + alpha-D-glucose <-> an oligophosphate + alpha-D-glucose 6-phosphate(2-)  (intracellular)
   Genes: BalV_0667

27. ATP:alpha-D-glucose 6-phosphotransferase, EC 2.7.1.1, 2.7.1.2
   H(+) + alpha-D-glucose 6-phosphate(2-) + ADP <-> ATP + alpha-D-glucose  (intracellular)
   Genes: BalV_0667

28. alpha-D-Glucose 6-phosphate phosphohydrolase, EC 3.1.3.9
   H2O + alpha-D-glucose 6-phosphate(2-) <-> phosphate + alpha-D-glucose  (intracellular)
   Genes: BalV_0667

29. ADP:D-glucose 6-phosphotransferase, EC 2.7.1.147
   H(+) + AMP + alpha-D-glucose 6-phosphate(2-) <-> ADP + alpha-D-glucose  (intracellular)
   Genes: BalV_0667

30. ATP:beta-D-glucose 6-phosphotransferase, EC 2.7.1.1, 2.7.1.2
   H(+) + beta-D-glucose 6-phosphate(2-) + ADP <-> beta-D-glucose + ATP  (intracellular)
   Genes: BalV_0667

31. ADP:D-glucose 6-phosphotransferase, EC 2.7.1.147
   H(+) + AMP + beta-D-glucose 6-phosphate(2-) <-> beta-D-glucose + ADP  (intracellular)
   Genes: BalV_0667

32. ATP:3-phospho-D-glycerate 1-phosphotransferase, EC 2.7.2.3
   3-phosphonato-D-glyceroyl phosphate(4-) + ADP <-> 3-phospho-D-glycerate + ATP  (intracellular)
   Genes: BalV_0817

Subsystem: Glycolysis / Gluconeogenesis